1496.16373.PATRIC.KEGGprot.bhi (csbl/cdifficile_diet_interactions): Exchange and demand reactions
Organism: an organism or community that the file does not name
47 reactions.

Boundary reactions, extracellular, both ways: L-Phenylalanine; HYXN; Cytosine; Folate; L-Glutamate; L-Isoleucine; L-Proline; L-Lysine; Trithionate; Pyridoxol; L-Methionine; L-Arginine; Fe2+; Nitrate; L-Leucine; L-Valine; Mn2+; BIOT; Phosphate; Nitrite; Sucrose; L-Histidine; K+; L-Tryptophan; Na+; Riboflavin; L-Tyrosine; Ca2+; Cl-; Mg; Co2+; PAN; Nicotinamide; H2O; H+; D-mannose-6-phosphate; Menaquinol 8; L-Alanine; L-Asparagine; L-Aspartate; L-Cysteine; L-Glutamine; Glycine; L-Serine; L-Threonine; D-Glucose.
Boundary reactions, cytosol, leaves the system: Biomass.